One subsystem of KBase model GCF_000092905.1, a genome-scale metabolic model of Kyrpidia tusciae DSM 2912: 34 reactions and 24 genes.
The model file names no subsystems; reactions are grouped by the subsystem or pathway that their identifiers have in BiGG, VMH, KEGG or MetaCyc, so a group may be only a fragment of its pathway.

1. S-Adenosyl-L-methionine:precorrin-4 C20-methyltransferase, EC 2.1.1.130
   S-Adenosyl-L-methionine + Precorrin 2 <-> S-Adenosyl-homocysteine + H+ + Precorrin 3A  (cytosol)
   Genes: BTUS_RS02060
   KEGG R03948

2. cobalt-precorrin-4 methyltransferase, EC 2.1.1.133
   S-Adenosyl-L-methionine + Cobalt-precorrin 4 <-> S-Adenosyl-homocysteine + H+ + Cobalt-precorrin 5  (cytosol)
   Genes: BTUS_RS02065
   KEGG R05810

3. S-adenosyl-L-methionine:precorrin-4 C11 methyltransferase, EC 2.1.1.133
   S-Adenosyl-L-methionine + Precorrin 4 <-> S-Adenosyl-homocysteine + H+ + Precorrin 5  (cytosol)
   Genes: BTUS_RS02065
   KEGG R05181

4. S-Adenosyl-L-methionine:precorrin-3B C17-methyltransferase, EC 2.1.1.131
   S-Adenosyl-L-methionine + Precorrin 3B <-> S-Adenosyl-homocysteine + 2 H+ + Precorrin 4  (cytosol)
   Genes: BTUS_RS02085
   KEGG R05180

5. precorrin-3B C17-methyltransferase, EC 2.1.1.131
   S-Adenosyl-L-methionine + Cobalt-precorrin 3 <-> S-Adenosyl-homocysteine + Cobalt-precorrin 4  (cytosol)
   Genes: BTUS_RS02085
   KEGG R05809

6. 5-aminolevulinate hydro-lyase (adding 5-aminolevulinate and cyclizing; porphobilinogen-forming), EC 4.2.1.24
   2 5-Aminolevulinate -> 2 H2O + H+ + Porphobilinogen  (cytosol)
   Genes: BTUS_RS03315
   KEGG R00036

7. porphobilinogen:(4-[2-carboxyethyl]-3-[carboxymethyl]pyrrol-2-yl)methyltransferase (hydrolysing), EC 2.5.1.61, 4.3.1.8
   H2O + 4 Porphobilinogen -> 4 NH3 + Hydroxymethylbilane  (cytosol)
   Genes: BTUS_RS03305
   KEGG R00084

8. Hydroxymethylbilane hydro-lyase(cyclizing), EC 4.2.1.75
   Hydroxymethylbilane <-> H2O + UroporphyrinogenIII  (cytosol)
   Genes: BTUS_RS03310
   KEGG R03165

9. Uroporphyrinogen-III carboxy-lyase, EC 4.1.1.37
   4 H+ + UroporphyrinogenIII -> 4 CO2 + CoproporphyrinogenIII  (cytosol)
   KEGG R03197

10. Coproporphyrinogen:oxygen oxidoreductase(decarboxylating), EC 1.3.3.3
   O2 + 2 H+ + CoproporphyrinogenIII <-> 2 H2O + 2 CO2 + ProtoporphyrinogenIX  (cytosol)
   Genes: BTUS_RS06090
   KEGG R03220

11. Protoporphyrinogen-IX:oxygen oxidoreductase, EC 1.3.3.4
   3 O2 + 2 ProtoporphyrinogenIX -> 6 H2O + 2 Protoporphyrin  (cytosol)
   KEGG R03222

12. protoheme ferro-lyase (protoporphyrin-forming), EC 4.99.1.1
   Protoporphyrin + Fe2+ -> Heme + 2 H+  (cytosol)
   KEGG R00310

13. protoheme IX farnesyltransferase, EC 2.5.1.-
   H2O + Heme + Farnesyldiphosphate <-> PPi + H+ + hemeO  (cytosol)
   Genes: BTUS_RS01675
   KEGG R07411

14. L-threonine-O-3-phosphate carboxy-lyase, EC 4.1.1.81
   H+ + L-Threonine phosphate -> CO2 + (R)-1-Aminopropan-2-yl phosphate  (cytosol)
   Genes: BTUS_RS02120
   KEGG R06530

15. adenosylcobyric acid:(R)-1-aminopropan-2-yl phosphate ligase, EC 6.3.1.10
   ATP + (R)-1-Aminopropan-2-yl phosphate + Adenosylcobyric acid <-> ADP + Phosphate + H+ + Adenosyl cobinamide phosphate  (cytosol)
   Genes: BTUS_RS02110
   KEGG R06529

16. Adenosyl cobinamide kinase, EC 2.7.1.156
   ATP + Adenosyl cobinamide <-> ADP + H+ + Adenosyl cobinamide phosphate  (cytosol)
   Genes: BTUS_RS16610
   KEGG R05221

17. Adenosyl cobinamide phosphate guanyltransferase, EC 2.7.7.62
   GTP + Adenosyl cobinamide phosphate <-> PPi + H+ + Adenosylcobinamide-GDP  (cytosol)
   Genes: BTUS_RS16610
   KEGG R05222

18. Adenosylcobalamin 5'-phosphate synthase, EC 2.7.8.26
   alpha-Ribazole + Adenosylcobinamide-GDP <-> H+ + GMP + Calomide  (cytosol)
   Genes: BTUS_RS02115
   KEGG R05223

19. rxn04413, EC 2.7.1.156
   GTP + Adenosyl cobinamide <-> GDP + H+ + Adenosyl cobinamide phosphate  (cytosol)
   Genes: BTUS_RS16610
   KEGG R06558

20. (S)-4-Amino-5-oxopentanoate 4,5-aminomutase, EC 5.4.3.8
   5-Aminolevulinate <-> L-Glutamate1-semialdehyde  (cytosol)
   Genes: BTUS_RS05435 and BTUS_RS03325
   KEGG R02272

21. L-glutamate-semialdehyde: NADP+ oxidoreductase(L-glutamyl-tRNA(Glu)-forming), EC 1.2.1.70
   NADPH + H+ + L-Glutamyl-tRNA-Glu <-> NADP + L-Glutamate1-semialdehyde + tRNA-Glu  (cytosol)
   Genes: BTUS_RS03290
   KEGG R04109

22. L-Glutamate:tRNA(Glu) ligase (AMP-forming), EC 6.1.1.17, 6.1.1.24
   ATP + L-Glutamate + tRNA-Glu -> PPi + AMP + H+ + L-Glutamyl-tRNA-Glu  (cytosol)
   Genes: BTUS_RS00685 and BTUS_RS03105
   KEGG R05578

23. adenosylcobyric acid synthase (glutamine-hydrolysing), EC 6.3.5.10
   4 H2O + 4 ATP + 4 L-Glutamine + Adenosyl cobyrinate diamide <-> 4 ADP + 4 Phosphate + 4 L-Glutamate + 4 H+ + Adenosylcobyric acid  (cytosol)
   Genes: BTUS_RS02095
   KEGG R05225

24. adenosylcobyric acid:(R)-1-aminopropan-2-ol ligase (ADP-forming), EC 6.3.1.10
   ATP + 1-Aminopropan-2-ol + Adenosylcobyric acid <-> ADP + Phosphate + H+ + Adenosyl cobinamide  (cytosol)
   Genes: BTUS_RS02110
   KEGG R07302

25. precorrin-8X methylmutase, EC 5.4.1.2, 5.4.99.60
   2 H+ + Cobalt-precorrin 8 <-> Cobyrinate  (cytosol)
   Genes: BTUS_RS02045
   KEGG R05814

26. cob(II)yrinic acid-a,c-diamide:FMN oxidoreductase, EC 1.16.8.1
   FMNH2 + 2 Cob(II)yrinate diamide <-> FMN + 3 H+ + 2 Cob(I)yrinate diamide  (cytosol)
   Genes: BTUS_RS01220
   KEGG R05218

27. Fe(II):oxygen oxidoreductase, EC 1.16.3.1
   O2 + 4 H+ + 4 Fe2+ <-> 2 H2O + 4 fe3  (cytosol)
   Genes: BTUS_RS10585 and BTUS_RS09580
   KEGG R00078

28. Nicotinate-nucleotide:dimethylbenzimidazole phospho-D-ribosyltransferase, EC 2.4.2.21
   Nicotinate ribonucleotide + Dimethylbenzimidazole <-> H+ + Niacin + alpha-Ribazole 5'-phosphate  (cytosol)
   Genes: BTUS_RS02090
   KEGG R04148

29. alpha-ribazole 5-phosphate phosphatase, EC 3.1.3.73
   H2O + alpha-Ribazole 5'-phosphate -> Phosphate + alpha-Ribazole  (cytosol)
   KEGG R04594

30. Precorrin 8X 11,12-methylmutase, EC 5.4.1.2, 5.4.99.61
   3 H+ + Precorrin 8 <-> Hydrogenobyrinate  (cytosol)
   Genes: BTUS_RS02045
   KEGG R05177

31. ATP:cobinamide Cobeta-adenosyltransferase, EC 2.5.1.17
   ATP + H+ + Cobinamide -> Triphosphate + Adenosyl cobinamide  (cytosol)
   KEGG R07268

32. S-Adenosyl-L-methionine:uroporphyrin-III C-methyltransferase, EC 1.3.1.76
   NAD + Precorrin 2 -> NADH + 2 H+ + Sirohydrochlorin  (cytosol)
   KEGG R03947

33. sirohydrochlorin cobalt-lyase, EC 4.99.1.3
   Co2+ + Sirohydrochlorin <-> 2 H+ + Cobalt-precorrin 2  (cytosol)
   Genes: BTUS_RS02080
   KEGG R05807

34. S-Adenosyl-L-methionine:uroporphyrin-III C-methyltransferase, EC 4.99.1.4
   Sirohydrochlorin + Fe2+ -> 2 H+ + Siroheme  (cytosol)
   KEGG R02864

Subsystem: Porphyrin and chlorophyll metabolism